Microbial metabolism in diverse environments - Nitrosospira sp. NRS527 (part 1 of 2)
KEGG pathway niz01120
Organism: Nitrosospira sp. NRS527 (Prokaryotes > Bacteria > Betaproteobacteria > Nitrosospira)
Genes are placed on KEGG's reference pathway by orthology. The organism may not use every step.
Class: Pathway map

Pentose phosphate pathway (Pentose phosphate cycle) (module M00004, complete in this genome)
1) beta-D-Glucose 6-phosphate <=> D-Glucono-1,5-lactone 6-phosphate. beta-D-Glucose 6-phosphate + NADP+ <=> D-Glucono-1,5-lactone 6-phosphate + NADPH + H+ (R02736, EC 1.1.1.363, 1.1.1.49). Catalysed by glucose-6-phosphate 1-dehydrogenase: NNRS527_00849. Alternatively: beta-D-Glucose 6-phosphate + NAD+ <=> D-Glucono-1,5-lactone 6-phosphate + NADH + H+ (R10907, EC 1.1.1.363). Catalysed by glucose-6-phosphate 1-dehydrogenase: NNRS527_00849.
2) D-Glucono-1,5-lactone 6-phosphate <=> 6-Phospho-D-gluconate. D-Glucono-1,5-lactone 6-phosphate + H2O <=> 6-Phospho-D-gluconate (R02035, EC 3.1.1.31). Catalysed by 6-phosphogluconolactonase: NNRS527_01890.
3) 6-Phospho-D-gluconate <=> D-Ribulose 5-phosphate. 6-Phospho-D-gluconate + NADP+ <=> D-Ribulose 5-phosphate + CO2 + NADPH + H+ (R01528, EC 1.1.1.44). Catalysed by 6-phosphogluconate dehydrogenase: NNRS527_00442, NNRS527_01886. Alternatively: 6-Phospho-D-gluconate + NAD+ <=> D-Ribulose 5-phosphate + CO2 + NADH + H+ (R10221, EC 1.1.1.343). Catalysed by 6-phosphogluconate dehydrogenase: NNRS527_00442, NNRS527_01886.
4) D-Ribulose 5-phosphate <=> D-Xylulose 5-phosphate (R01529, EC 5.1.3.1). Catalysed by ribulose-phosphate 3-epimerase: NNRS527_02530.
5) From the product of step 3: D-Ribulose 5-phosphate <=> D-Ribose 5-phosphate. D-Ribose 5-phosphate <=> D-Ribulose 5-phosphate (R01056, EC 5.3.1.6). Catalysed by ribose 5-phosphate isomerase A: NNRS527_00391.
6) D-Ribose 5-phosphate + D-Xylulose 5-phosphate <=> Sedoheptulose 7-phosphate + D-Glyceraldehyde 3-phosphate. Sedoheptulose 7-phosphate + D-Glyceraldehyde 3-phosphate <=> D-Ribose 5-phosphate + D-Xylulose 5-phosphate (R01641, EC 2.2.1.1). Catalysed by transketolase: NNRS527_00339, NNRS527_01643.
7) Sedoheptulose 7-phosphate + D-Glyceraldehyde 3-phosphate <=> D-Erythrose 4-phosphate + D-Fructose 6-phosphate (R08575, EC 2.2.1.2). Catalysed by transaldolase: NNRS527_01885.
8) D-Erythrose 4-phosphate + D-Xylulose 5-phosphate <=> D-Fructose 6-phosphate + D-Glyceraldehyde 3-phosphate. D-Fructose 6-phosphate + D-Glyceraldehyde 3-phosphate <=> D-Erythrose 4-phosphate + D-Xylulose 5-phosphate (R01067, EC 2.2.1.1). Catalysed by transketolase: NNRS527_00339, NNRS527_01643.
9) D-Fructose 6-phosphate <=> alpha-D-Glucose 6-phosphate. alpha-D-Glucose 6-phosphate <=> D-Fructose 6-phosphate (R13199, EC 5.3.1.9). Catalysed by glucose-6-phosphate isomerase: NNRS527_00446.
10) alpha-D-Glucose 6-phosphate <=> beta-D-Glucose 6-phosphate (R02739, EC 5.3.1.9). Catalysed by glucose-6-phosphate isomerase: NNRS527_00446.

Formaldehyde assimilation, serine pathway (module M00346, complete in this genome)
1) Glycine <=> L-Serine. 5,10-Methylenetetrahydrofolate + Glycine + H2O <=> Tetrahydrofolate + L-Serine (R00945, EC 2.1.2.1). Catalysed by glycine hydroxymethyltransferase: NNRS527_00004.
2) L-Serine <=> Hydroxypyruvate. L-Serine + Glyoxylate <=> Hydroxypyruvate + Glycine (R00588, EC 2.6.1.45). Catalysed by alanine-glyoxylate transaminase / serine-glyoxylate transaminase / serine-pyruvate transaminase: NNRS527_00265.
3) Hydroxypyruvate <=> D-Glycerate. D-Glycerate + NAD+ <=> Hydroxypyruvate + NADH + H+ (R01388, EC 1.1.1.29). Catalysed by glycerate dehydrogenase: NNRS527_02038.
4) D-Glycerate <=> 2-Phospho-D-glycerate. D-Glycerate + ATP <=> 2-Phospho-D-glycerate + ADP (R08572, EC 2.7.1.165). Catalysed by glycerate 2-kinase: NNRS527_02385.
5) 2-Phospho-D-glycerate <=> Phosphoenolpyruvate. 2-Phospho-D-glycerate <=> Phosphoenolpyruvate + H2O (R00658, EC 4.2.1.11). Catalysed by enolase 1/2/3: NNRS527_01272.
6) Phosphoenolpyruvate <=> Oxaloacetate. Orthophosphate + Oxaloacetate <=> H2O + Phosphoenolpyruvate + CO2 (R00345, EC 4.1.1.31). Catalysed by phosphoenolpyruvate carboxylase: NNRS527_03013.
7) Oxaloacetate <=> (S)-Malate. (S)-Malate + NAD+ <=> Oxaloacetate + NADH + H+ (R00342, EC 1.1.1.37). Catalysed by malate dehydrogenase: NNRS527_00853.
8) (S)-Malate <=> L-Malyl-CoA. ATP + (S)-Malate + CoA <=> ADP + Orthophosphate + L-Malyl-CoA (R01256, EC 6.2.1.9). Catalysed by malate-CoA ligase subunit alpha: NNRS527_01106; malate-CoA ligase subunit beta: NNRS527_01105.
9) L-Malyl-CoA <=> Glyoxylate. L-Malyl-CoA <=> Acetyl-CoA + Glyoxylate (R00473, EC 4.1.3.24). Catalysed by malyl-CoA/(S)-citramalyl-CoA lyase: NNRS527_01104.
10) Glyoxylate <=> Glycine. Reaction R00588 (NNRS527_00265), as in step 2 of module M00346.

Methylcitrate cycle (module M00982, complete in this genome)
1) Oxaloacetate + Propanoyl-CoA <=> 2-Methylcitrate. 2-Methylcitrate + CoA <=> Propanoyl-CoA + Oxaloacetate + H2O (R00931, EC 2.3.3.5). Catalysed by 2-methylcitrate synthase: NNRS527_00855.
2) 2-Methylcitrate <=> 2-Methyl-trans-aconitate. Reaction R11263. No gene is listed for this step.
3) 2-Methyl-trans-aconitate <=> (Z)-But-2-ene-1,2,3-tricarboxylate. Reaction R11264. No gene is listed for this step.
Alternative to steps 2-3: 2-Methylcitrate <=> (Z)-But-2-ene-1,2,3-tricarboxylate. 2-Methylcitrate <=> (Z)-But-2-ene-1,2,3-tricarboxylate + H2O (R04424, EC 4.2.1.79). Catalysed by 2-methylcitrate dehydratase: NNRS527_00857.
4) (Z)-But-2-ene-1,2,3-tricarboxylate <=> (2S,3R)-3-Hydroxybutane-1,2,3-tricarboxylate. (2S,3R)-3-Hydroxybutane-1,2,3-tricarboxylate <=> (Z)-But-2-ene-1,2,3-tricarboxylate + H2O (R04425, EC 4.2.1.99). Catalysed by aconitate hydratase A / 2-methylisocitrate dehydratase: NNRS527_00861, NNRS527_01398.
5) (2S,3R)-3-Hydroxybutane-1,2,3-tricarboxylate <=> Succinate. (2S,3R)-3-Hydroxybutane-1,2,3-tricarboxylate <=> Pyruvate + Succinate (R00409, EC 4.1.3.30). Catalysed by methylisocitrate lyase: NNRS527_00854.
6) Succinate <=> Fumarate. Quinone + Succinate <=> Hydroquinone + Fumarate (R02164, EC 1.3.5.1). Catalysed by succinate dehydrogenase flavoprotein subunit: NNRS527_00850; succinate dehydrogenase iron-sulfur subunit: NNRS527_00847; succinate dehydrogenase cytochrome b subunit: NNRS527_00852; succinate dehydrogenase membrane anchor subunit: NNRS527_00851.
7) Fumarate <=> (S)-Malate. (S)-Malate <=> Fumarate + H2O (R01082, EC 4.2.1.2). Catalysed by fumarate hydratase, class II: NNRS527_02682.
8) (S)-Malate <=> Oxaloacetate. Reaction R00342 (NNRS527_00853), as in step 7 of module M00346.

Nitrification, ammonia => nitrite (module M00528, complete in this genome)
1) Ammonia <=> Hydroxylamine. Ammonia + Oxygen + Ubiquinol <=> Hydroxylamine + H2O + Ubiquinone (R00148, EC 1.14.99.39). Catalysed by methane/ammonia monooxygenase subunit B: NNRS527_00821, NNRS527_02501, NNRS527_03101; methane/ammonia monooxygenase subunit C: NNRS527_00149, NNRS527_00819, NNRS527_01728, NNRS527_02050, NNRS527_02503, NNRS527_03103; ammonia monooxygenase subunit A: NNRS527_00820, NNRS527_02502, NNRS527_03102.
2) Hydroxylamine <=> Nitrite. Hydroxylamine + H2O + 4 Ferricytochrome c <=> Nitrite + 4 Ferrocytochrome c + 5 H+ (R10164, EC 1.7.2.6). Catalysed by hydroxylamine dehydrogenase: NNRS527_00826, NNRS527_01109, NNRS527_02973.

Reductive pentose phosphate cycle (Calvin cycle) (module M00165, partly present)
1) CO2 + D-Ribulose 1,5-bisphosphate <=> 3-Phospho-D-glycerate. D-Ribulose 1,5-bisphosphate + CO2 + H2O <=> 2 3-Phospho-D-glycerate (R00024, EC 4.1.1.39). Catalysed by ribulose-bisphosphate carboxylase large chain: NNRS527_00692; ribulose-bisphosphate carboxylase small chain: NNRS527_00691.
2) 3-Phospho-D-glycerate <=> 3-Phospho-D-glyceroyl phosphate. ATP + 3-Phospho-D-glycerate <=> ADP + 3-Phospho-D-glyceroyl phosphate (R01512, EC 2.7.2.3). Catalysed by phosphoglycerate kinase: NNRS527_00337.
3) 3-Phospho-D-glyceroyl phosphate <=> D-Glyceraldehyde 3-phosphate. D-Glyceraldehyde 3-phosphate + Orthophosphate + NAD+ <=> 3-Phospho-D-glyceroyl phosphate + NADH + H+ (R01061, EC 1.2.1.12). Catalysed by glyceraldehyde 3-phosphate dehydrogenase (phosphorylating): NNRS527_00338.
4) D-Glyceraldehyde 3-phosphate <=> Glycerone phosphate (R01015, EC 5.3.1.1). Catalysed by triosephosphate isomerase (TIM): NNRS527_01116.
5) D-Glyceraldehyde 3-phosphate + Glycerone phosphate <=> D-Fructose 1,6-bisphosphate. D-Fructose 1,6-bisphosphate <=> Glycerone phosphate + D-Glyceraldehyde 3-phosphate (R01068, EC 4.1.2.13). Catalysed by fructose-bisphosphate aldolase, class I: NNRS527_01785; fructose-bisphosphate aldolase, class II: NNRS527_00335.
6) D-Fructose 1,6-bisphosphate <=> D-Fructose 6-phosphate. Reaction R00762. No gene is listed for this step.
7) D-Fructose 6-phosphate + D-Glyceraldehyde 3-phosphate <=> D-Erythrose 4-phosphate + D-Xylulose 5-phosphate. Reaction R01067 (NNRS527_00339, NNRS527_01643), as in step 8 of module M00004.
8) D-Erythrose 4-phosphate + Glycerone phosphate <=> Sedoheptulose 1,7-bisphosphate. Sedoheptulose 1,7-bisphosphate <=> Glycerone phosphate + D-Erythrose 4-phosphate (R01829, EC 4.1.2.13). Catalysed by fructose-bisphosphate aldolase, class I: NNRS527_01785; fructose-bisphosphate aldolase, class II: NNRS527_00335.
9) From the product of step 7: D-Erythrose 4-phosphate + D-Fructose 6-phosphate <=> Sedoheptulose 7-phosphate + D-Glyceraldehyde 3-phosphate. Reaction R08575 (NNRS527_01885), as in step 7 of module M00004.
10) From the product of step 8: Sedoheptulose 1,7-bisphosphate <=> Sedoheptulose 7-phosphate. Reaction R01845. No gene is listed for this step.
11) Sedoheptulose 7-phosphate + D-Glyceraldehyde 3-phosphate <=> D-Ribose 5-phosphate + D-Xylulose 5-phosphate. Reaction R01641 (NNRS527_00339, NNRS527_01643), as in step 6 of module M00004.
12) D-Ribose 5-phosphate <=> D-Ribulose 5-phosphate. Reaction R01056 (NNRS527_00391), as in step 5 of module M00004.
13) From the product of step 11: D-Xylulose 5-phosphate <=> D-Ribulose 5-phosphate. Reaction R01529 (NNRS527_02530), as in step 4 of module M00004.
14) D-Ribulose 5-phosphate <=> D-Ribulose 1,5-bisphosphate. ATP + D-Ribulose 5-phosphate <=> ADP + D-Ribulose 1,5-bisphosphate (R01523, EC 2.7.1.19). Catalysed by phosphoribulokinase: NNRS527_00555.

Reductive citrate cycle (Arnon-Buchanan cycle) (module M00173, partly present)
1) Acetyl-CoA <=> Pyruvate. Reaction R01196 or R10866. No gene is listed for this step.
2) Pyruvate <=> Phosphoenolpyruvate. ATP + Pyruvate + H2O <=> AMP + Phosphoenolpyruvate + Orthophosphate (R00199, EC 2.7.9.2). Catalysed by pyruvate, water dikinase: NNRS527_01029.
3) Phosphoenolpyruvate <=> Oxaloacetate. Reaction R00345 (NNRS527_03013), as in step 6 of module M00346.
4) Oxaloacetate <=> (S)-Malate. Reaction R00342 (NNRS527_00853), as in step 7 of module M00346.
5) (S)-Malate <=> Fumarate. Reaction R01082 (NNRS527_02682), as in step 7 of module M00982.
6) Fumarate <=> Succinate. Reaction R02164 (NNRS527_00850, NNRS527_00847, NNRS527_00852, NNRS527_00851), as in step 6 of module M00982.
7) Succinate <=> Succinyl-CoA. ATP + Succinate + CoA <=> ADP + Orthophosphate + Succinyl-CoA (R00405, EC 6.2.1.5). Catalysed by succinyl-CoA synthetase alpha subunit: NNRS527_02187; succinyl-CoA synthetase beta subunit: NNRS527_02188.
8) Succinyl-CoA <=> 2-Oxoglutarate. Reaction R01197. No gene is listed for this step.
9) 2-Oxoglutarate <=> Isocitrate. Isocitrate + NADP+ <=> 2-Oxoglutarate + CO2 + NADPH + H+ (R00267, EC 1.1.1.42). Catalysed by isocitrate dehydrogenase: NNRS527_02399.
10) Isocitrate <=> cis-Aconitate. Isocitrate <=> cis-Aconitate + H2O (R01900, EC 4.2.1.3). Catalysed by aconitate hydratase A / 2-methylisocitrate dehydratase: NNRS527_00861, NNRS527_01398.
11) cis-Aconitate <=> Citrate. Citrate <=> cis-Aconitate + H2O (R01325, EC 4.2.1.3). Catalysed by aconitate hydratase A / 2-methylisocitrate dehydratase: NNRS527_00861, NNRS527_01398.
12) Citrate <=> (3S)-Citryl-CoA. Reaction R01322. No gene is listed for this step.
13) (3S)-Citryl-CoA <=> Oxaloacetate + Acetyl-CoA. Reaction R00354. No gene is listed for this step.

Assimilatory sulfate reduction, sulfate => H2S (module M00176, partly present)
1) Sulfate <=> Adenylyl sulfate. ATP + Sulfate <=> Diphosphate + Adenylyl sulfate (R00529, EC 2.7.7.4). Catalysed by sulfate adenylyltransferase subunit 1: NNRS527_01189; sulfate adenylyltransferase subunit 2: NNRS527_01188.
2) Adenylyl sulfate <=> 3'-Phosphoadenylyl sulfate. ATP + Adenylyl sulfate <=> ADP + 3'-Phosphoadenylyl sulfate (R00509, EC 2.7.1.25). Catalysed by adenylylsulfate kinase: NNRS527_02788.
3) 3'-Phosphoadenylyl sulfate <=> Sulfite. Thioredoxin + 3'-Phosphoadenylyl sulfate <=> Thioredoxin disulfide + Sulfite + Adenosine 3',5'-bisphosphate (R02021, EC 1.8.4.8). Catalysed by phosphoadenosine phosphosulfate reductase: NNRS527_01187.
4) Sulfite <=> Hydrogen sulfide. Reaction R00858 or R00859. No gene is listed for this step.

Further reactions
Acetyl-CoA <=> Malonyl-CoA. ATP + Acetyl-CoA + HCO3- <=> ADP + Orthophosphate + Malonyl-CoA (R00742, EC 6.4.1.2). Catalysed by acetyl-CoA carboxylase, biotin carboxylase subunit: NNRS527_03083; acetyl-CoA carboxylase carboxyl transferase subunit alpha: NNRS527_02018; acetyl-CoA carboxylase carboxyl transferase subunit beta: NNRS527_02092; acetyl-CoA carboxylase biotin carboxyl carrier protein: NNRS527_03084.
Propanoyl-CoA <=> L-erythro-3-Methylmalyl-CoA. Propanoyl-CoA + Glyoxylate <=> L-erythro-3-Methylmalyl-CoA (R00934, EC 4.1.3.24). Catalysed by malyl-CoA/(S)-citramalyl-CoA lyase: NNRS527_01104.
(3S)-Citramalyl-CoA <=> Acetyl-CoA + Pyruvate (R00237, EC 4.1.3.25). Catalysed by malyl-CoA/(S)-citramalyl-CoA lyase: NNRS527_01104.
(S)-3-Hydroxybutanoyl-CoA <=> Acetoacetyl-CoA. (S)-3-Hydroxybutanoyl-CoA + NAD+ <=> Acetoacetyl-CoA + NADH + H+ (R01975, EC 1.1.1.35). Catalysed by 3-hydroxyacyl-CoA dehydrogenase: NNRS527_00046.
Acetoacetyl-CoA <=> Acetyl-CoA. 2 Acetyl-CoA <=> CoA + Acetoacetyl-CoA (R00238, EC 2.3.1.16). Catalysed by acetyl-CoA acyltransferase: NNRS527_00045.
2-Hydroxymuconate <=> gamma-Oxalocrotonate (R03966, EC 5.3.2.6). Catalysed by 4-oxalocrotonate tautomerase: NNRS527_01519.
2-Hydroxy-5-methyl-cis,cis-muconate <=> 2-Oxo-5-methyl-cis-muconate (R05389, EC 5.3.2.6). Catalysed by 4-oxalocrotonate tautomerase: NNRS527_01519.
Oxaloacetate + Acetyl-CoA <=> Citrate. Citrate + CoA <=> Acetyl-CoA + H2O + Oxaloacetate (R00351, EC 2.3.3.1, 2.3.3.5). Catalysed by citrate synthase: NNRS527_00845; 2-methylcitrate synthase: NNRS527_00855.
Isocitrate <=> Oxalosuccinate. Isocitrate + NADP+ <=> Oxalosuccinate + NADPH + H+ (R01899, EC 1.1.1.42). Catalysed by isocitrate dehydrogenase: NNRS527_02399.
Oxalosuccinate <=> 2-Oxoglutarate. Oxalosuccinate <=> 2-Oxoglutarate + CO2 (R00268, EC 1.1.1.42). Catalysed by isocitrate dehydrogenase: NNRS527_02399.
2-Oxoglutarate <=> L-Glutamate. L-Glutamate + NADP+ + H2O <=> 2-Oxoglutarate + Ammonia + NADPH + H+ (R00248, EC 1.4.1.4). Catalysed by glutamate dehydrogenase (NADP+): NNRS527_02665.
5-Oxopentanoate <=> Glutarate. 5-Oxopentanoate + NAD+ + H2O <=> Glutarate + NADH + H+ (R02401, EC 1.2.1.20). Catalysed by succinate-semialdehyde dehydrogenase / glutarate-semialdehyde dehydrogenase: NNRS527_02666.
trans-Cinnamate <=> cis-3-(3-Carboxyethenyl)-3,5-cyclohexadiene-1,2-diol. trans-Cinnamate + Oxygen + NADH + H+ <=> cis-3-(3-Carboxyethenyl)-3,5-cyclohexadiene-1,2-diol + NAD+ (R06783, EC 1.14.12.19). Catalysed by 3-phenylpropionate/trans-cinnamate dioxygenase ferredoxin reductase component: NNRS527_00302.
4-Methylbenzyl alcohol <=> p-Tolualdehyde. 4-Methylbenzyl alcohol + NAD+ <=> p-Tolualdehyde + NADH + H+ (R05282, EC 1.1.1.90). Catalysed by aryl-alcohol dehydrogenase: NNRS527_01600.
2-Methylbenzyl alcohol <=> 2-Methylbenzaldehyde. 2-Methylbenzyl alcohol + NAD+ <=> 2-Methylbenzaldehyde + NADH + H+ (R05348, EC 1.1.1.90). Catalysed by aryl-alcohol dehydrogenase: NNRS527_01600.
3-Methylbenzyl alcohol <=> 3-Methylbenzaldehyde. 3-Methylbenzyl alcohol + NAD+ <=> 3-Methylbenzaldehyde + NADH + H+ (R05347, EC 1.1.1.90). Catalysed by aryl-alcohol dehydrogenase: NNRS527_01600.
3-Oxoadipyl-CoA <=> Succinyl-CoA. Succinyl-CoA + Acetyl-CoA <=> CoA + 3-Oxoadipyl-CoA (R00829, EC 2.3.1.16). Catalysed by acetyl-CoA acyltransferase: NNRS527_00045.
Acetate <=> Acetyl phosphate. ATP + Acetate <=> ADP + Acetyl phosphate (R00315, EC 2.7.2.1). Catalysed by acetate kinase: NNRS527_01022.
Acetate <=> Acetyl-CoA. ATP + Acetate + CoA <=> AMP + Diphosphate + Acetyl-CoA (R00235, EC 6.2.1.1). Catalysed by acetyl-CoA synthetase: NNRS527_02061.
10-Formyltetrahydrofolate <=> 5,10-Methenyltetrahydrofolate. 5,10-Methenyltetrahydrofolate + H2O <=> 10-Formyltetrahydrofolate + H+ (R01655, EC 3.5.4.9). Catalysed by methylenetetrahydrofolate dehydrogenase (NADP+) / methenyltetrahydrofolate cyclohydrolase: NNRS527_00304.
5,10-Methenyltetrahydrofolate <=> 5,10-Methylenetetrahydrofolate. 5,10-Methylenetetrahydrofolate + NADP+ <=> 5,10-Methenyltetrahydrofolate + NADPH (R01220, EC 1.5.1.5). Catalysed by methylenetetrahydrofolate dehydrogenase (NADP+) / methenyltetrahydrofolate cyclohydrolase: NNRS527_00304.
5,10-Methylenetetrahydrofolate <=> 5-Methyltetrahydrofolate. 5-Methyltetrahydrofolate + NAD+ <=> 5,10-Methylenetetrahydrofolate + NADH + H+ (R07168, EC 1.5.1.54). Catalysed by methylenetetrahydrofolate reductase (NADH): NNRS527_00264.
(2R)-3-Sulfolactate <=> 3-Sulfopyruvate. (2R)-3-Sulfolactate + NAD+ <=> 3-Sulfopyruvate + NADH + H+ (R07136, EC 1.1.1.37). Catalysed by malate dehydrogenase: NNRS527_00853.
L-Aspartate <=> 4-Phospho-L-aspartate. ATP + L-Aspartate <=> ADP + 4-Phospho-L-aspartate (R00480, EC 2.7.2.4). Catalysed by aspartate kinase: NNRS527_02125.
4-Phospho-L-aspartate <=> L-Aspartate 4-semialdehyde. L-Aspartate 4-semialdehyde + Orthophosphate + NADP+ <=> 4-Phospho-L-aspartate + NADPH + H+ (R02291, EC 1.2.1.11). Catalysed by aspartate-semialdehyde dehydrogenase: NNRS527_02098.
D-Fructose 6-phosphate <=> D-Fructose 1,6-bisphosphate. ATP + D-Fructose 6-phosphate <=> ADP + D-Fructose 1,6-bisphosphate (R00756, EC 2.7.1.11). Catalysed by ATP-dependent phosphofructokinase / diphosphate-dependent phosphofructokinase: NNRS527_00757.
Benzyl alcohol <=> Benzaldehyde. Benzyl alcohol + NAD+ <=> Benzaldehyde + NADH + H+ (R01763, EC 1.1.1.90). Catalysed by aryl-alcohol dehydrogenase: NNRS527_01600.
Nitrite <=> Nitric oxide. Nitric oxide + H2O + Ferricytochrome c <=> Nitrite + Ferrocytochrome c + H+ (R00783, EC 1.7.2.1). Catalysed by nitrite reductase (NO-forming): NNRS527_02190.
Nitrite <=> Nitric oxide. Nitric oxide + H2O + Oxidized azurin <=> Nitrite + Reduced azurin + H+ (R00785, EC 1.7.2.1). Catalysed by nitrite reductase (NO-forming): NNRS527_02190.
Methane <=> Methanol. Methane + Hydroquinone + Oxygen <=> Methanol + Quinone + H2O (R09518, EC 1.14.18.3). Catalysed by methane/ammonia monooxygenase subunit B: NNRS527_00821, NNRS527_02501, NNRS527_03101; methane/ammonia monooxygenase subunit C: NNRS527_00149, NNRS527_00819, NNRS527_01728, NNRS527_02050, NNRS527_02503, NNRS527_03103.
Acetaldehyde <=> Acetate. Acetaldehyde + NAD+ + H2O <=> Acetate + NADH + H+ (R00710, EC 1.2.1.3). Catalysed by aldehyde dehydrogenase (NAD+): NNRS527_00078.
